One subsystem of Gallimonas_sp944367465_corn_gapFilled_adapted (ParkinsonLab/Chicken_microbiome), a genome-scale metabolic model of an organism or community that the file does not name: 4 reactions and 1 gene.

1. 3alpha-Hydroxy-5beta-cholanate:NAD+ oxidoreductase, EC 1.1.1.52
   NAD + Lithocholate <-> H+ + NADH + 3-Oxo-5beta-cholanate  (cytosol)
   Genes: k141_229_522_1991

2. 3,7,12-trioxo-5beta-cholanate dehydrogenase, EC 1.1.1.52
   NAD + Cholate <-> H+ + NADH + (5beta,7alpha,12alpha)-7,12-dihydroxy-3-oxocholan-24-oate  (cytosol)
   Genes: k141_229_522_1991

3. 3alpha-hydroxycholanate dehydrogenase (NAD+) utilizing DCA, EC 1.1.1.52
   NAD + Deoxycholate <-> H+ + NADH + (5beta,12alpha)-12-hydroxy-3-oxocholan-24-oate  (cytosol)
   Genes: k141_229_522_1991

4. 3-alpha hydroxysteroid dehydrogenase, NAD+ dependent, EC 1.1.1.52
   NAD [cytosol] + Cholate [extracellular space] <-> H+ [cytosol] + NADH [cytosol] + (5beta,7alpha,12alpha)-7,12-dihydroxy-3-oxocholan-24-oate [extracellular space]
   Genes: k141_229_522_1991

Subsystem: bile acid 7alpha-dehydroxylation